One subsystem of C_acetobutylicum (DriesClose/Validation-PaRMMoSaHN), a genome-scale metabolic model of an organism or community that the file does not name: 17 reactions and 3 genes.

1. ATP:2'-deoxy-5-hydroxymethylcytidine-5'-diphosphate phosphotransferase, EC 2.7.4.6
   ATP + 2'-Deoxy-5-hydroxymethylcytidine-5'-diphosphate <=> ADP + 2'-Deoxy-5-hydroxymethylcytidine-5'-triphosphate  (cytosol)
   Genes: BCPNCO_15880
   KEGG R00139; MetaNetX MNXR106405

2. ATP:UDP phosphotransferase, EC 2.7.4.6
   ATP + UDP <=> ADP + UTP  (cytosol)
   Genes: BCPNCO_15880
   KEGG R00156; MetaNetX MNXR101935

3. ATP:GDP phosphotransferase, EC 2.7.4.6
   ATP + GDP <=> ADP + GTP  (cytosol)
   Genes: BCPNCO_15880
   KEGG R00330; MetaNetX MNXR96119

4. ATP:nucleoside-diphosphate phosphotransferase, EC 2.7.4.6
   ATP + NDP <=> ADP + NTP  (cytosol)
   Genes: BCPNCO_15880
   KEGG R00331; MetaNetX MNXR106478

5. ATP:CDP phosphotransferase, EC 2.7.4.6
   ATP + CDP <=> ADP + CTP  (cytosol)
   Genes: BCPNCO_15880
   KEGG R00570; MetaNetX MNXR101936

6. ATP:IDP phosphotransferase, EC 2.7.4.6
   ATP + IDP <=> ADP + ITP  (cytosol)
   Genes: BCPNCO_15880
   KEGG R00722; MetaNetX MNXR101941

7. ATP:dTDP phosphotransferase, EC 2.7.4.6
   ATP + dTDP <=> ADP + TTP  (cytosol)
   Genes: BCPNCO_15880
   KEGG R02093; MetaNetX MNXR101937

8. ATP:dIDP phosphotransferase, EC 2.7.4.6
   ATP + dIDP <=> ADP + dITP  (cytosol)
   Genes: BCPNCO_15880
   KEGG R03530; MetaNetX MNXR101934

9. ATP:dADP phosphotransferase, EC 2.7.4.6
   ATP + dADP <=> ADP + dATP  (cytosol)
   Genes: BCPNCO_15880
   KEGG R01137; MetaNetX MNXR101940

10. ATP:dGDP phosphotransferase, EC 2.7.4.6
   ATP + dGDP <=> ADP + dGTP  (cytosol)
   Genes: BCPNCO_15880
   KEGG R01857; MetaNetX MNXR96118

11. ATP:dCDP phosphotransferase, EC 2.7.4.6
   ATP + dCDP <=> ADP + dCTP  (cytosol)
   Genes: BCPNCO_15880
   KEGG R02326; MetaNetX MNXR101939

12. ATP:dUDP phosphotransferase, EC 2.7.4.6
   ATP + dUDP <=> ADP + dUTP  (cytosol)
   Genes: BCPNCO_15880
   KEGG R02331; MetaNetX MNXR101938

13. 2'-Deoxyadenosine 5'-diphosphate:oxidized-thioredoxin 2'-oxidoreductase, EC 1.17.4.1
   ADP + trdrd => H2O + dADP + trdox  (cytosol)
   Genes: BCPNCO_16745 and BCPNCO_16750
   KEGG R02017; MetaNetX MNXR104060

14. 2'-Deoxyribonucleoside diphosphate:oxidized-thioredoxin 2'-oxidoreductase, EC 1.17.4.1
   H2O + trdox + 2'-Deoxyribonucleoside diphosphate <=> trdrd + Ribonucleoside diphosphate  (cytosol)
   Genes: BCPNCO_16745 and BCPNCO_16750
   KEGG R04294; MetaNetX MNXR108790

15. 2'-Deoxyguanosine 5'-diphosphate:oxidized-thioredoxin 2'-oxidoreductase, EC 1.17.4.1
   GDP + trdrd => H2O + dGDP + trdox  (cytosol)
   Genes: BCPNCO_16745 and BCPNCO_16750
   KEGG R02019; MetaNetX MNXR104062

16. 2'-Deoxyuridine 5'-diphosphate:oxidized-thioredoxin 2'-oxidoreductase, EC 1.17.4.1
   UDP + trdrd => H2O + dUDP + trdox  (cytosol)
   Genes: BCPNCO_16745 and BCPNCO_16750
   KEGG R02018; MetaNetX MNXR104066

17. 2'-Deoxycytidine diphosphate:oxidized-thioredoxin 2'-oxidoreductase, EC 1.17.4.1
   CDP + trdrd => H2O + dCDP + trdox  (cytosol)
   Genes: BCPNCO_16745 and BCPNCO_16750
   KEGG R02024; MetaNetX MNXR104064

Subsystem: guanosine deoxyribonucleotides de novo biosynthesis I